Organism: Providencia rettgeri DSM 1131
Category: Metabolite Pathway / Metabolic
Propagated by homology from SMP0002051

Summary
L-Carnitine can stimulate anaerobic growth of E.coli when exogenous electron acceptors (i.e. nitrate, etc.) are absent. During anaerobic growth, E.coli can reduce L-carnitine to γ-butyrobetaine by CoA-linked intermediates when carbon and nitrogen are present in the system. Therefore, L-carnitine may act as external electron acceptor for anaerobic growth as well as generation of an osmoprotectant for cell.

Pathway: L-Carnitine Degradation I (SMP0471784)